1234380.3 (emmamglass/Bacterial_Pathogens_GENRE_Database): D-Alanine metabolism
Organism: Cutibacterium acnes C1
3 reactions and 7 genes.
The model file names no subsystems; reactions are grouped by the subsystem or pathway that their identifiers have in BiGG, VMH, KEGG or MetaCyc, so a group may be only a fragment of its pathway.
Identifiers like pacc:PAC1_11655 are KEGG genes, often of other species, which seem to stand in for this genome's matching genes.

1. ALAR, EC 5.1.1.1
   L-Alanine ⇌ D-Alanine  (cytosol)
   Genes: pacc:PAC1_11655 or thp:BG95_05855 or rrs:RoseRS_2559

2. ALAALAr, EC 6.3.2.4
   2 D-Alanine + ATP → ADP + Phosphate + H+ + Ala-Ala  (cytosol)
   Genes: pax:TIA2EST36_11435 or pac:PPA1359

3. D-Alanine:poly(ribitol phosphate) ligase (AMP-forming), EC 6.1.1.13
   (Ribitol phosphate)n + ATP + D-Alanine ⇌ O-D-Alanyl-poly(ribitol phosphate) + PPi + AMP + H+  (cytosol)
   Genes: tcu:Tcur_1885 or pacc:PAC1_06745

Genes: pax:TIA2EST36_11435, pac:PPA1359, pacc:PAC1_11655, thp:BG95_05855, rrs:RoseRS_2559, tcu:Tcur_1885, pacc:PAC1_06745